SRR9220006.asm1 (Gibbons-Lab/2021_microbiome_course_data): Folate Metabolism
Organism: an organism or community that the file does not name
12 reactions and 11 genes.
The model file names no subsystems; reactions are grouped by the subsystem or pathway that their identifiers have in BiGG, VMH, KEGG or MetaCyc, so a group may be only a fragment of its pathway.

- Folate + NADPH + H+ → 7,8-Dihydrofolate + NADP+ in the cytosol. Folate reductase (EC 1.5.1.3), encoded by k141_31_459. Rhea 31103, 31104; KEGG R02236; MetaNetX MNXR97400.
- ATP + Formate + 5,6,7,8-Tetrahydrofolate → 10-Formyltetrahydrofolate + ADP + Phosphate in the cytosol. Formate-tetrahydrofolate ligase (EC 6.3.4.3), encoded by k141_10_49 or k141_31_231. Rhea 20221, 20222; KEGG R00943; MetaNetX MNXR99672.
- H2O + 5,10-Methenyltetrahydrofolate ⇌ 10-Formyltetrahydrofolate + H+ in the cytosol. Methenyltetrahydrofolate cyclohydrolase (EC 1.5.1.15, 3.5.4.9), encoded by k141_10_49 or k141_31_231. Rhea 23700, 23701; KEGG R01655; MetaNetX MNXR101748.
- Glycine + NAD+ + 5,6,7,8-Tetrahydrofolate → CO2 + 5,10-Methylenetetrahydrofolate + NADH + Ammonium in the cytosol. Glycine Cleavage System (EC 1.4.4.2, 1.8.1.4, 2.1.2.10), encoded by k141_6_47 or (k141_33_15 and k141_6_47). Rhea 27758, 27759; KEGG R01221; MetaNetX MNXR100330.
- 5,10-Methylenetetrahydrofolate + NADP+ ⇌ 5,10-Methenyltetrahydrofolate + NADPH in the cytosol. Methylenetetrahydrofolate dehydrogenase (NADP) (EC 1.5.1.5), encoded by k141_10_49 or k141_31_231. Rhea 22812, 22813; KEGG R01220; MetaNetX MNXR101749.
- H2O + 5,10-Methenyltetrahydrofolate → 10-Formyltetrahydrofolate + H+ in the cytosol. Methenyltetrahydrofolate cyclohydrolase (EC 1.5.1.15, 3.5.4.9), encoded by k141_10_49. Rhea 23700, 23701; KEGG R01655; MetaNetX MNXR101748.
- H2O + 5,10-Methenyltetrahydrofolate → 5-Formyltetrahydrofolate + H+ in the cytosol. Tetrahydrofolate aminomethyltransferase (EC 2.1.2.10), encoded by k141_22_133. Rhea 34767, 34768; KEGG R02300; MetaNetX MNXR99614.
- 5-Formyltetrahydrofolate + ATP → ADP + 5,10-Methenyltetrahydrofolate + Phosphate in the cytosol. 5 formethyltetrahydrofolate cyclo ligase (EC 6.3.3.2), encoded by k141_31_350. Rhea 10488, 10489; KEGG R02301; MetaNetX MNXR99668.
- 5,10-Methylenetetrahydrofolate + NAD+ → 5,10-Methenyltetrahydrofolate + NADH in the cytosol. Methylenetetrahydrofolate dehydrogenase  NAD (EC 1.5.1.15), encoded by k141_10_49. Rhea 22892, 22893; KEGG R01218; MetaNetX MNXR101750.
- 2 H+ + 5,10-Methylenetetrahydrofolate + NADPH → 5-Methyltetrahydrofolate + NADP+ in the cytosol. 5 10 methylenetetrahydrofolatereductase  NADPH (EC 1.5.1.20), encoded by k141_10_160. Rhea 19817, 19818; KEGG R01224; MetaNetX MNXR101752.
- 2 Amino 4 hydroxy 6 hydroxymethyl 7 8 dihydropteridine + ATP → 2 Amino 4 hydroxy 6 hydroxymethyl 7 8 dihydropteridine diphosphate + AMP + H+ in the cytosol. 2-amino-4-hydroxy-6-hydroxymethyldihydropteridine diphosphokinase, encoded by k141_8_47 or k141_8_48 or k141_8_49. MetaNetX MNXR138523.
- 2 Amino 4 hydroxy 6 hydroxymethyl 7 8 dihydropteridine diphosphate + 4-Aminobenzoate → Dihydropteroate + Diphosphate in the cytosol. Dihydropteroate synthase (EC 2.5.1.15), encoded by k141_8_48. MetaNetX MNXR143108.

Genes: k141_8_48, k141_31_459, k141_31_350, k141_10_49, k141_31_231, k141_6_47, k141_33_15, k141_8_47, k141_8_49, k141_10_160, k141_22_133